Glyoxylate and dicarboxylate metabolism in Streptococcus pneumoniae (strain ST556)
Subsystem of Path2Models BMID000000142263, a genome-scale metabolic model of Streptococcus pneumoniae (strain ST556). It holds 6 reactions and 5 genes.
The model assigns no subsystems; reactions are grouped by the KEGG pathway of their KEGG reaction, so a group may be only a fragment of its pathway. Arrows are two-way because the pipeline did not curate directions.

1. L-Glutamate:ammonia ligase (ADP-forming), EC 6.3.1.2
   H(+) + L-glutamine zwitterion + ADP + phosphate <-> NH4(+) + ATP + L-glutamate  (intracellular)
   Genes: MYY_0568

2. ATP:(R)-glycerate 3-phosphotransferase, EC 2.7.1.31
   H(+) + 3-phospho-D-glycerate + ADP <-> D-glycerate + ATP  (intracellular)
   Genes: MYY_1173

3. 4-hydroxy-2-oxoglutarate glyoxylate-lyase (pyruvate-forming), EC 4.1.1.3, 4.1.2.14, 4.1.3.16
   pyruvate + glyoxylate <-> 4-hydroxy-2-oxoglutarate(2-)  (intracellular)
   Genes: MYY_0399

4. 2-Phosphoglycolate phosphohydrolase, EC 3.1.3.18
   H2O + 2-phosphonatoglycolate(3-) <-> glycolate + phosphate  (intracellular)
   Genes: MYY_0175

5. 5,10-Methylenetetrahydrofolate:glycine hydroxymethyltransferase, EC 2.1.2.1
   (6R)-5,10-methylenetetrahydrofolate + H2O + glycine <-> L-serine + (6S)-5,6,7,8-tetrahydrofolate  (intracellular)
   Genes: MYY_1083

6. L-Serine:glyoxylate aminotransferase, EC 2.6.1.45
   L-serine + glyoxylate <-> glycine + 3-hydroxypyruvate  (intracellular)
   Genes: MYY_1083

Genes: MYY_0568, MYY_1173, MYY_1083, MYY_0399, MYY_0175